Mus musculus (SchroederLabWSU/ecMMU1868-TPS): Phenylalanine metabolism
Organism: Mus musculus
86 reactions and 33 genes.

1. Hydroxylation of 3- (3-Hydroxyphenyl)Propionate
   3-(3-Hydroxy-Phenyl)Propionate + H+ + NADPH + Oxygen + 0.910841 prot_standard -> 3-(3-Hydroxy-Phenyl)Propionate Hydroxy Derivative + H2O + NADP+  (cytoplasm)

2. 4-Coumarate:Coa Ligase (AMP-Forming), EC 6.2.1.12
   Trans-4-Coumarate + ATP + CoA + 0.910841 prot_standard -> AMP + P-Coumaroyl Coenzyme A + Diphosphate  (cytoplasm)

3. HMR 6785
   CoA + P-Coumaroyl Coenzyme A + H2O + NAD+ + 0.910841 prot_standard -> 4-Hydroxybenzoyl Coenzyme A + Acetyl Coenzyme A + H+ + NADH  (cytoplasm)

4. 4-Hydroxybenzoyl Coenzyme A Hydrolase
   4-Hydroxybenzoyl Coenzyme A + H2O + 0.910841 prot_standard -> 4-Hydroxybenzoate + CoA + H+  (cytoplasm)

5. Aldehyde dehydrogenase  4 hydroxyphenylacetaldehyde  NAD, EC 1.2.1.53
   (4-Hydroxyphenyl)Acetaldehyde + H2O + NAD+ + 1.15226 prot_Q3TX25 -> 4-Hydroxyphenylacetate + 2 H+ + NADH  (cytoplasm)
   Genes: Aldh3b1

6. Aldehyde dehydrogenase  4 hydroxyphenylacetaldehyde  NAD, EC 1.2.1.53
   (4-Hydroxyphenyl)Acetaldehyde + H2O + NAD+ + 0.610344 prot_B7ZN13 -> 4-Hydroxyphenylacetate + 2 H+ + NADH  (cytoplasm)
   Genes: Aldh3a1

7. Aldehyde dehydrogenase  4 hydroxyphenylacetaldehyde  NAD, EC 1.2.1.53
   (4-Hydroxyphenyl)Acetaldehyde + H2O + NAD+ + 0.630674 prot_A0A087WS45 -> 4-Hydroxyphenylacetate + 2 H+ + NADH  (cytoplasm)
   Genes: Aldh3b3

8. Aldehyde dehydrogenase  4 hydroxyphenylacetaldehyde  NAD, EC 1.2.1.53
   (4-Hydroxyphenyl)Acetaldehyde + H2O + NAD+ + 0.218037 prot_E9Q3E1 -> 4-Hydroxyphenylacetate + 2 H+ + NADH  (cytoplasm)
   Genes: Aldh3b2

9. Aldehyde dehydrogenase  4 hydroxyphenylacetaldehyde  NAD, EC 1.2.1.53
   (4-Hydroxyphenyl)Acetaldehyde + H2O + NAD+ + 3.24983 prot_Q3UIA4 -> 4-Hydroxyphenylacetate + 2 H+ + NADH  (cytoplasm)
   Genes: Aldh1a3

10. L-Metanephrine:Oxygen Oxidoreductase (Deaminating) (Flavin-Containing)
   H2O + Metanephrine + Oxygen + 0.610375 prot_E9Q3X6 -> 3-Methoxy-4-Hydroxyphenylglycolaldehyde + Hydrogen Peroxide + Methylammonium  (cytoplasm)
   Genes: Maob

11. L-Metanephrine:Oxygen Oxidoreductase (Deaminating) (Flavin-Containing)
   H2O + Metanephrine + Oxygen + 11.4691 prot_Q3TPD9 -> 3-Methoxy-4-Hydroxyphenylglycolaldehyde + Hydrogen Peroxide + Methylammonium  (cytoplasm)
   Genes: Maoa

12. HMR 6844
   3,5-Diiodo-L-Thyronine + 3'-Phosphoadenylyl Sulfate + 0.2382 prot_Q9QWG7 -> 3,5-Diiodo-L-Thyronine 4-O-Sulfate + H+ + Adenosine 3,5-Bismonophosphate  (cytoplasm)
   Genes: Sult1b1

13. HMR 6844
   3,5-Diiodo-L-Thyronine + 3'-Phosphoadenylyl Sulfate + 0.238554 prot_Q9D939 -> 3,5-Diiodo-L-Thyronine 4-O-Sulfate + H+ + Adenosine 3,5-Bismonophosphate  (cytoplasm)
   Genes: Sult1c2

14. HMR 6844
   3,5-Diiodo-L-Thyronine + 3'-Phosphoadenylyl Sulfate + 27.6475 prot_D3Z2P8 -> 3,5-Diiodo-L-Thyronine 4-O-Sulfate + H+ + Adenosine 3,5-Bismonophosphate  (cytoplasm)
   Genes: Sult1a1

15. HMR 6850
   3-Monoiodo-L-Thyronine + 3'-Phosphoadenylyl Sulfate + 0.2382 prot_Q9QWG7 -> 3-Monoiodo-L-Thyronine 4-O-Sulfate + H+ + Adenosine 3,5-Bismonophosphate  (cytoplasm)
   Genes: Sult1b1

16. HMR 6850
   3-Monoiodo-L-Thyronine + 3'-Phosphoadenylyl Sulfate + 0.238554 prot_Q9D939 -> 3-Monoiodo-L-Thyronine 4-O-Sulfate + H+ + Adenosine 3,5-Bismonophosphate  (cytoplasm)
   Genes: Sult1c2

17. HMR 6850
   3-Monoiodo-L-Thyronine + 3'-Phosphoadenylyl Sulfate + 27.6475 prot_D3Z2P8 -> 3-Monoiodo-L-Thyronine 4-O-Sulfate + H+ + Adenosine 3,5-Bismonophosphate  (cytoplasm)
   Genes: Sult1a1

18. Phenylacetate Coenzyme A Ligase, Mitochondrial
   ATP [mitochondrion] + CoA [mitochondrion] + Phenylacetate [mitochondrion] + 0.910841 prot_standard [cytoplasm] -> AMP [mitochondrion] + Phenylacetyl Coenzyme A [mitochondrion] + Diphosphate [mitochondrion]

19. Glycine N-phenylacetyltransferase, EC 2.3.1.13, 2.3.1.192
   Glycine [mitochondrion] + Phenylacetyl Coenzyme A [mitochondrion] + 2.9599 prot_Q91XE0 [cytoplasm] -> CoA [mitochondrion] + H+ [mitochondrion] + Phenylacetylglycine [mitochondrion]
   Genes: Glyat

20. Glycine N-phenylacetyltransferase (reversible), EC 2.3.1.13, 2.3.1.192
   CoA [mitochondrion] + H+ [mitochondrion] + Phenylacetylglycine [mitochondrion] + 0.631444 prot_Q91XE0 [cytoplasm] -> Glycine [mitochondrion] + Phenylacetyl Coenzyme A [mitochondrion]
   Genes: Glyat

21. Aldehyde dehydrogenase (phenylacetaldehyde, NADP), EC 1.2.1.19, 1.2.1.5
   H2O + NADP+ + Phenylacetaldehyde + 0.394003 prot_Q3TX25 -> 2 H+ + NADPH + Phenylacetate  (cytoplasm)
   Genes: Aldh3b1

22. Aldehyde dehydrogenase (phenylacetaldehyde, NADP) (reversible), EC 1.2.1.19, 1.2.1.5
   2 H+ + NADPH + Phenylacetate + 0.328205 prot_Q3TX25 -> H2O + NADP+ + Phenylacetaldehyde  (cytoplasm)
   Genes: Aldh3b1

23. Aldehyde dehydrogenase (phenylacetaldehyde, NADP), EC 1.2.1.19, 1.2.1.5
   H2O + NADP+ + Phenylacetaldehyde + 0.306871 prot_B7ZN13 -> 2 H+ + NADPH + Phenylacetate  (cytoplasm)
   Genes: Aldh3a1

24. Aldehyde dehydrogenase (phenylacetaldehyde, NADP) (reversible), EC 1.2.1.19, 1.2.1.5
   2 H+ + NADPH + Phenylacetate + 0.275054 prot_B7ZN13 -> H2O + NADP+ + Phenylacetaldehyde  (cytoplasm)
   Genes: Aldh3a1

25. Aldehyde dehydrogenase (phenylacetaldehyde, NADP), EC 1.2.1.19, 1.2.1.5
   H2O + NADP+ + Phenylacetaldehyde + 0.21988 prot_A0A087WS45 -> 2 H+ + NADPH + Phenylacetate  (cytoplasm)
   Genes: Aldh3b3

26. Aldehyde dehydrogenase (phenylacetaldehyde, NADP) (reversible), EC 1.2.1.19, 1.2.1.5
   2 H+ + NADPH + Phenylacetate + 0.0887959 prot_A0A087WS45 -> H2O + NADP+ + Phenylacetaldehyde  (cytoplasm)
   Genes: Aldh3b3

27. Aldehyde dehydrogenase (phenylacetaldehyde, NADP), EC 1.2.1.19, 1.2.1.5
   H2O + NADP+ + Phenylacetaldehyde + 0.29435 prot_E9Q3E1 -> 2 H+ + NADPH + Phenylacetate  (cytoplasm)
   Genes: Aldh3b2

28. Aldehyde dehydrogenase (phenylacetaldehyde, NADP) (reversible), EC 1.2.1.19, 1.2.1.5
   2 H+ + NADPH + Phenylacetate + 0.218037 prot_E9Q3E1 -> H2O + NADP+ + Phenylacetaldehyde  (cytoplasm)
   Genes: Aldh3b2

29. Aldehyde dehydrogenase (phenylacetaldehyde, NADP), EC 1.2.1.19, 1.2.1.5
   H2O + NADP+ + Phenylacetaldehyde + 3.24983 prot_Q3UIA4 -> 2 H+ + NADPH + Phenylacetate  (cytoplasm)
   Genes: Aldh1a3

30. Aldehyde dehydrogenase (phenylacetaldehyde, NADP) (reversible), EC 1.2.1.19, 1.2.1.5
   2 H+ + NADPH + Phenylacetate + 3.24983 prot_Q3UIA4 -> H2O + NADP+ + Phenylacetaldehyde  (cytoplasm)
   Genes: Aldh1a3

31. Aldehyde dehydrogenase (phenylacetaldehyde, NAD), EC 1.2.1.39, 1.2.1.5
   H2O + NAD+ + Phenylacetaldehyde + 0.394003 prot_Q3TX25 -> 2 H+ + NADH + Phenylacetate  (cytoplasm)
   Genes: Aldh3b1

32. Phenylacetate-CoA ligase, EC 6.2.1.30
   ATP + CoA + Phenylacetate + 0.910841 prot_standard -> AMP + Phenylacetyl Coenzyme A + Diphosphate  (cytoplasm)

33. Phenylacetyl-CoA:L-glutamine alpha-N-phenylacetyltransferase, EC 2.3.1.14
   L-Glutamine + Phenylacetyl Coenzyme A + 0.910841 prot_standard -> CoA + (2S)-4-Carbamoyl-2-(2-Phenylacetamido)Butanoate  (cytoplasm)

34. Aldehyde dehydrogenase (phenylacetaldehyde, NAD), EC 1.2.1.39, 1.2.1.5
   H2O + NAD+ + Phenylacetaldehyde + 0.306871 prot_B7ZN13 -> 2 H+ + NADH + Phenylacetate  (cytoplasm)
   Genes: Aldh3a1

35. Aldehyde dehydrogenase (phenylacetaldehyde, NAD), EC 1.2.1.39, 1.2.1.5
   H2O + NAD+ + Phenylacetaldehyde + 0.21988 prot_A0A087WS45 -> 2 H+ + NADH + Phenylacetate  (cytoplasm)
   Genes: Aldh3b3

36. Aldehyde dehydrogenase (phenylacetaldehyde, NAD), EC 1.2.1.39, 1.2.1.5
   H2O + NAD+ + Phenylacetaldehyde + 0.29435 prot_E9Q3E1 -> 2 H+ + NADH + Phenylacetate  (cytoplasm)
   Genes: Aldh3b2

37. Aldehyde dehydrogenase (phenylacetaldehyde, NAD), EC 1.2.1.39, 1.2.1.5
   H2O + NAD+ + Phenylacetaldehyde + 3.24983 prot_Q3UIA4 -> 2 H+ + NADH + Phenylacetate  (cytoplasm)
   Genes: Aldh1a3

38. L-Tyrosine, Tetrahydrobiopterin:Oxygen Oxidoreductase (3-Hydroxylating)
   Oxygen + 4.67075 prot_P24529 + 5,6,7,8-Tetrahydrobiopterin + L-Tyrosine -> L-Dopa + 6,7-Dihydrobiopterin + H2O  (cytoplasm)
   Genes: Th

39. HMR 6876 (reversible)
   L-Dopa + L-Dopachromate + 0.910841 prot_standard -> 2-Carboxy-2,3-Dihydro-5,6-Dihydroxyindole + L-Dopaquinone  (cytoplasm)

40. HMR 6876
   2-Carboxy-2,3-Dihydro-5,6-Dihydroxyindole + L-Dopaquinone + 0.910841 prot_standard -> L-Dopa + L-Dopachromate  (cytoplasm)

41. Catechol O-Methyltransferase
   3,4-Dihydroxymandelate + S-Adenosyl-L-Methionine + 8.27329 prot_O88587 -> 3-Methoxy-4-Hydroxymandelate + S-Adenosyl-L-Homocysteine + H+  (cytoplasm)
   Genes: Comt

42. Catechol O-Methyltransferase (reversible)
   3-Methoxy-4-Hydroxymandelate + S-Adenosyl-L-Homocysteine + H+ + 8.27329 prot_O88587 -> 3,4-Dihydroxymandelate + S-Adenosyl-L-Methionine  (cytoplasm)
   Genes: Comt

43. Catechol O-Methyltransferase
   3,4-Dihydroxymandelate + S-Adenosyl-L-Methionine + 8.09371 prot_A1Y9I9 -> 3-Methoxy-4-Hydroxymandelate + S-Adenosyl-L-Homocysteine + H+  (cytoplasm)
   Genes: Tomt

44. Catechol O-Methyltransferase (reversible)
   3-Methoxy-4-Hydroxymandelate + S-Adenosyl-L-Homocysteine + H+ + 8.09371 prot_A1Y9I9 -> 3,4-Dihydroxymandelate + S-Adenosyl-L-Methionine  (cytoplasm)
   Genes: Tomt

45. (R)-4-Hydroxyphenyllactate Dehydrogenase
   3-(4-Hydroxyphenyl)Pyruvate + H+ + NADH + 0.910841 prot_standard -> 3-(4-Hydroxyphenyl)Lactate + NAD+  (cytoplasm)

46. Thyroxine 5'-Deiodinase
   3,3-Diiodo-L-Thyronine + Iodide + NADP+ + 0.117401 prot_K3W4Q2 -> NADPH + 3,3,5-Triiodo-L-Thyronine  (cytoplasm)
   Genes: Dio3

47. Thyroxine 5'-Deiodinase (reversible)
   NADPH + 0.0351609 prot_K3W4Q2 + 3,3,5-Triiodo-L-Thyronine -> 3,3-Diiodo-L-Thyronine + Iodide + NADP+  (cytoplasm)
   Genes: Dio3

48. Thyroxine 5'-Deiodinase
   3,3-Diiodo-L-Thyronine + Iodide + NADP+ + 7630.06 prot_A0A8Z1S5Q0 -> NADPH + 3,3,5-Triiodo-L-Thyronine  (cytoplasm)
   Genes: Dio2

49. Thyroxine 5'-Deiodinase (reversible)
   NADPH + 7630.06 prot_A0A8Z1S5Q0 + 3,3,5-Triiodo-L-Thyronine -> 3,3-Diiodo-L-Thyronine + Iodide + NADP+  (cytoplasm)
   Genes: Dio2

50. Thyroxine 5'-Deiodinase
   3,3-Diiodo-L-Thyronine + Iodide + NADP+ + 16.9397 prot_Q8C9B9 -> NADPH + 3,3,5-Triiodo-L-Thyronine  (cytoplasm)
   Genes: Dio1

51. Thyroxine 5'-Deiodinase (reversible)
   NADPH + 13.7894 prot_Q8C9B9 + 3,3,5-Triiodo-L-Thyronine -> 3,3-Diiodo-L-Thyronine + Iodide + NADP+  (cytoplasm)
   Genes: Dio1

52. Thyroxine 5'-Deiodinase
   3,3-Diiodo-L-Thyronine + Iodide + NADP+ + 7630.06 prot_A0A8Z1S5Q0 -> 3,3',5'-Triiodothyronine + NADPH  (cytoplasm)
   Genes: Dio2

53. Thyroxine 5'-Deiodinase (reversible)
   3,3',5'-Triiodothyronine + NADPH + 7630.06 prot_A0A8Z1S5Q0 -> 3,3-Diiodo-L-Thyronine + Iodide + NADP+  (cytoplasm)
   Genes: Dio2

54. Thyroxine 5'-Deiodinase
   3,3-Diiodo-L-Thyronine + Iodide + NADP+ + 16.9397 prot_Q8C9B9 -> 3,3',5'-Triiodothyronine + NADPH  (cytoplasm)
   Genes: Dio1

55. Thyroxine 5'-Deiodinase (reversible)
   3,3',5'-Triiodothyronine + NADPH + 13.7894 prot_Q8C9B9 -> 3,3-Diiodo-L-Thyronine + Iodide + NADP+  (cytoplasm)
   Genes: Dio1

56. L-Thyroxine Iodohydrolase (Reducing)
   Iodide + NADP+ + 7630.06 prot_A0A8Z1S5Q0 + 3,3,5-Triiodo-L-Thyronine -> NADPH + L-Thyroxine  (cytoplasm)
   Genes: Dio2

57. L-Thyroxine Iodohydrolase (Reducing) (reversible)
   NADPH + 7630.06 prot_A0A8Z1S5Q0 + L-Thyroxine -> Iodide + NADP+ + 3,3,5-Triiodo-L-Thyronine  (cytoplasm)
   Genes: Dio2

58. L-Thyroxine Iodohydrolase (Reducing)
   Iodide + NADP+ + 16.9397 prot_Q8C9B9 + 3,3,5-Triiodo-L-Thyronine -> NADPH + L-Thyroxine  (cytoplasm)
   Genes: Dio1

59. L-Thyroxine Iodohydrolase (Reducing) (reversible)
   NADPH + 13.7894 prot_Q8C9B9 + L-Thyroxine -> Iodide + NADP+ + 3,3,5-Triiodo-L-Thyronine  (cytoplasm)
   Genes: Dio1

60. HMR 6838
   3,3',5'-Triiodothyronine + 3'-Phosphoadenylyl Sulfate + 0.2382 prot_Q9QWG7 -> H+ + Adenosine 3,5-Bismonophosphate + Triiodothyronine Sulfate  (cytoplasm)
   Genes: Sult1b1

61. Steryl-Sulfatase
   H2O + 11.6073 prot_A0AAA9WWD8 + Triiodothyronine Sulfate -> 3,3',5'-Triiodothyronine + H+ + Sulfate  (cytoplasm)
   Genes: Sts

62. HMR 6838
   3,3',5'-Triiodothyronine + 3'-Phosphoadenylyl Sulfate + 0.238554 prot_Q9D939 -> H+ + Adenosine 3,5-Bismonophosphate + Triiodothyronine Sulfate  (cytoplasm)
   Genes: Sult1c2

63. HMR 6838
   3,3',5'-Triiodothyronine + 3'-Phosphoadenylyl Sulfate + 27.6475 prot_D3Z2P8 -> H+ + Adenosine 3,5-Bismonophosphate + Triiodothyronine Sulfate  (cytoplasm)
   Genes: Sult1a1

64. L-Tyrosine, L-Dopa:Oxygen Oxidoreductase
   Oxygen + 0.000486162 prot_Q99NK7 + L-Tyrosine -> L-Dopaquinone + H2O  (cytoplasm)
   Genes: Tyr

65. L-Phenylalanine:Oxygen Oxidoreductase (Decarboxylating)
   Oxygen + L-Phenylalanine + 0.0212664 prot_A0A0A6YXQ7 -> 2-Phenylacetamide + CO2 + H2O  (cytoplasm)
   Genes: Prdx6

66. 2-Phenylacetamide Amidohydrolase
   2-Phenylacetamide + H2O + 0.910841 prot_standard -> Ammonium + Phenylacetate  (cytoplasm)

67. L-Phenylalanine:Oxygen Oxidoreductase (Decarboxylating)
   Oxygen + L-Phenylalanine + 1.46087 prot_Q3V1J3 -> 2-Phenylacetamide + CO2 + H2O  (cytoplasm)
   Genes: Epx

68. L-Phenylalanine:Oxygen Oxidoreductase (Decarboxylating)
   Oxygen + L-Phenylalanine + 8.8261 prot_Q80U60 -> 2-Phenylacetamide + CO2 + H2O  (cytoplasm)
   Genes: Pxdn

69. L-Phenylalanine:Oxygen Oxidoreductase (Decarboxylating)
   Oxygen + L-Phenylalanine + 46.2053 prot_A7M7R7 -> 2-Phenylacetamide + CO2 + H2O  (cytoplasm)
   Genes: Lpo

70. Phenethylamine oxidase, EC 1.4.3.21, 1.4.3.22, 1.4.3.4, 1.4.3.6
   H2O + Oxygen + 2-Phenylethanaminium + 0.510967 prot_E9Q3X6 -> Hydrogen Peroxide + Ammonium + Phenylacetaldehyde  (cytoplasm)
   Genes: Maob

71. Phenethylamine oxidase, EC 1.4.3.21, 1.4.3.22, 1.4.3.4, 1.4.3.6
   H2O + Oxygen + 2-Phenylethanaminium + 7.19023 prot_Q3TPD9 -> Hydrogen Peroxide + Ammonium + Phenylacetaldehyde  (cytoplasm)
   Genes: Maoa

72. Phenethylamine oxidase, EC 1.4.3.21, 1.4.3.22, 1.4.3.4, 1.4.3.6
   H2O + Oxygen + 2-Phenylethanaminium + 2.92523 prot_A0A0N4SUP5 -> Hydrogen Peroxide + Ammonium + Phenylacetaldehyde  (cytoplasm)
   Genes: Aoc1

73. Phenethylamine oxidase, EC 1.4.3.21, 1.4.3.22, 1.4.3.4, 1.4.3.6
   H2O + Oxygen + 2-Phenylethanaminium + 2.73745 prot_A2A4I9 -> Hydrogen Peroxide + Ammonium + Phenylacetaldehyde  (cytoplasm)
   Genes: Aoc2

74. Phenylalanine transaminase, EC 2.6.1.1, 2.6.1.5, 2.6.1.57, 2.6.1.9
   2-Oxoglutarate + L-Phenylalanine + 0.0398965 prot_P05201 -> L-Glutamate + Keto-Phenylpyruvate  (cytoplasm)
   Genes: Got1

75. Phenylalanine transaminase (reversible), EC 2.6.1.1, 2.6.1.5, 2.6.1.57, 2.6.1.9
   L-Glutamate + Keto-Phenylpyruvate + 0.0191741 prot_P05201 -> 2-Oxoglutarate + L-Phenylalanine  (cytoplasm)
   Genes: Got1

76. L-Phenylalanine,tetrahydrobiopterin:oxygen oxidoreductase (4-hydroxylating)
   Oxygen + L-Phenylalanine + 0.134552 prot_A0A1W2P781 + 5,6,7,8-Tetrahydrobiopterin -> 4A-Hydroxytetrahydrobiopterin + L-Tyrosine  (cytoplasm)
   Genes: Pah

77. L-Tyrosine oxidase, EC 1.4.3.2
   H2O + Oxygen + L-Tyrosine -> 3-(4-Hydroxyphenyl)Pyruvate + Hydrogen Peroxide + Ammonium  (cytoplasm)
   Genes: Il4i1b

78. L-Tyrosine oxidase, EC 1.4.3.2
   H2O + Oxygen + 2.64235 prot_A0A0R4J0C2 + L-Tyrosine -> 3-(4-Hydroxyphenyl)Pyruvate + Hydrogen Peroxide + Ammonium  (cytoplasm)
   Genes: Il4i1

79. L-Phenylalanine carboxy-lyase, EC 4.1.1.28, 4.1.1.53
   H+ + L-Phenylalanine + 0.486477 prot_O35958 -> CO2 + 2-Phenylethanaminium  (cytoplasm)
   Genes: Ddc

80. Formation of Phenyl-Lactate (reversible)
   H+ + NADH + Keto-Phenylpyruvate + 0.910841 prot_standard -> NAD+ + Phenyllactate  (cytoplasm)

81. Formation of Phenyl-Lactate
   NAD+ + Phenyllactate + 0.910841 prot_standard -> H+ + NADH + Keto-Phenylpyruvate  (cytoplasm)

82. Phenylpyruvate:oxygen oxidoreductase (hydroxylating,decarboxylating), EC 1.13.11.27
   Oxygen + Keto-Phenylpyruvate + 2.2702 prot_D3Z1U3 -> 2-Hydroxyphenylacetate + CO2  (cytoplasm)
   Genes: Hpd

83. L-Phenylalanine:2-oxoglutarate aminotransferase, mitochondria, EC 2.6.1.1, 2.6.1.5, 2.6.1.57, 2.6.1.9
   2-Oxoglutarate [mitochondrion] + L-Phenylalanine [mitochondrion] + 1.63527 prot_D3Z307 [cytoplasm] -> L-Glutamate [mitochondrion] + Keto-Phenylpyruvate [mitochondrion]
   Genes: Tat

84. L-Phenylalanine:2-oxoglutarate aminotransferase, mitochondria (reversible), EC 2.6.1.1, 2.6.1.5, 2.6.1.57, 2.6.1.9
   L-Glutamate [mitochondrion] + Keto-Phenylpyruvate [mitochondrion] + 1.10532 prot_D3Z307 [cytoplasm] -> 2-Oxoglutarate [mitochondrion] + L-Phenylalanine [mitochondrion]
   Genes: Tat

85. L-Phenylalanine:2-oxoglutarate aminotransferase, mitochondria, EC 2.6.1.1, 2.6.1.5, 2.6.1.57, 2.6.1.9
   2-Oxoglutarate [mitochondrion] + L-Phenylalanine [mitochondrion] + 4.87767 prot_P05202 [cytoplasm] -> L-Glutamate [mitochondrion] + Keto-Phenylpyruvate [mitochondrion]
   Genes: Got2

86. L-Phenylalanine:2-oxoglutarate aminotransferase, mitochondria (reversible), EC 2.6.1.1, 2.6.1.5, 2.6.1.57, 2.6.1.9
   L-Glutamate [mitochondrion] + Keto-Phenylpyruvate [mitochondrion] + 0.0196563 prot_P05202 [cytoplasm] -> 2-Oxoglutarate [mitochondrion] + L-Phenylalanine [mitochondrion]
   Genes: Got2

Genes: Aldh3b1, Aldh3a1, Aldh3b3, Aldh3b2, Aldh1a3, Th, Maob, Maoa, Comt, Tomt, Dio3, Dio2, Dio1, Sult1b1, Sult1c2, Sult1a1, Sts, Tyr, Prdx6, Epx, Pxdn, Lpo, Aoc1, Aoc2, Glyat, Got1, Tat, Got2, Pah, Ddc, Hpd, Il4i1b, Il4i1